SRR9274702.asm1 (Gibbons-Lab/2021_microbiome_course_data): Polyprenyl Metabolism
Organism: an organism or community that the file does not name
8 reactions and 3 genes.
The model file names no subsystems; reactions are grouped by the subsystem or pathway that their identifiers have in BiGG, VMH, KEGG or MetaCyc, so a group may be only a fragment of its pathway.

1. HMEDS
   2-C-methyl-D-erythritol 2,4-cyclodiphosphate + 2 Reduced ferredoxin -> 2 Oxidized ferredoxin + H2O + Hmbpp c  (cytosol)
   Genes: k141_26_128

2. HMEDR
   2 H+ + Hmbpp c + NADH -> H2O + Isopentenyl diphosphate + NAD+  (cytosol)
   Genes: k141_65_141

3. DCPDPS
   Farnesyl diphosphate + 7 Isopentenyl diphosphate -> (E,E,E,E,E,E,E,Z,Z) Decaprenyl diphosphate + 7 Diphosphate  (cytosol)

4. UDPDPS2
   (E,E,E,E,E,E,E,Z,Z) Decaprenyl diphosphate + Isopentenyl diphosphate + H+ -> Diphosphate + Undecaprenyl diphosphate  (cytosol)
   Genes: k141_26_131

5. Decaprenyl synthase (DPPS), EC 2.5.1.91
   Farnesyl diphosphate + 7 Isopentenyl diphosphate -> All trans Decaprenyl diphosphate + 7 Diphosphate  (cytosol)
   Genes: k141_26_131

6. Undecaprenyl-diphosphate synthase (UDPDPS)
   All trans Decaprenyl diphosphate + Isopentenyl diphosphate + H+ -> Diphosphate + Undecaprenyl diphosphate  (cytosol)
   Genes: k141_26_131

7. IPDPUDCT
   Geranylgeranyl diphosphate + 7 Isopentenyl diphosphate + H+ -> 7 Diphosphate + Undecaprenyl diphosphate  (cytosol)
   Genes: k141_26_131

8. 2C-methyl-D-erythritol 2,4 cyclodiphosphate dehydratase (MECDPDH)
   2-C-methyl-D-erythritol 2,4-cyclodiphosphate + H+ -> 1-hydroxy-2-methyl-2-(E)-butenyl 4-diphosphate + H2O  (cytosol)
   Genes: k141_26_128

Genes: k141_26_131, k141_65_141, k141_26_128